Biosynthesis of ansamycins in Proteus mirabilis (strain HI4320)
Subsystem of Path2Models BMID000000141829, a genome-scale metabolic model of Proteus mirabilis (strain HI4320). It holds 1 reaction and 1 gene.
The model assigns no subsystems; reactions are grouped by the KEGG pathway of their KEGG reaction, so a group may be only a fragment of its pathway. Arrows are two-way because the pipeline did not curate directions.

reaction | equation | compartment | EC | gene rule | PMID
sedoheptulose-7-phosphate:D-glyceraldehyde-3-phosphate glycolaldehydetransferase | sedoheptulose 7-phosphate(2-) + 1-deoxy-1-imino-D-erythrose 4-phosphate <=> 3-amino-3-deoxy-D-fructose 6-phosphate + D-ribose 5-phosphate | intracellular | 2.2.1.-, 2.2.1.1 | tkt [PMI0240] | -